Pathway: Cornified envelope formation - Salmonella enterica subsp. enterica serovar Choleraesuis
KEGG pathway sec04382
Organism: Salmonella enterica subsp. enterica serovar Choleraesuis (Prokaryotes > Bacteria > Enterobacteria > Salmonella)
Genes are placed on KEGG's reference pathway by orthology. The organism may not use every step.
Class: Organismal Systems > Development and regeneration

Genes
hutH (SCH_0789): histidine ammonia lyase [K01745; EC 4.3.1.3]
